blankName (saracardoso/Metabolic_Models): Xenobiotics metabolism
Organism: Homo sapiens
122 reactions and 98 genes.

- benzo[a]pyrene + H+ + NADPH + O2 → benzo[a]pyrene-9,10-oxide + H2O + NADP+ in the cytosol. MAR06992 (EC 1.14.14.1), encoded by CYP3A43 or CYP3A5 or CYP2C18 or CYP1B1 or CYP2C9 or CYP2C8 or CYP1A1 or CYP3A4 or CYP3A7 or CYP2C19 or CYP3A7-CYP3A51P. Closed in the default model.
- benzo[a]pyrene-9,10-oxide → 9-hydroxybenzo[a]pyrene in the cytosol. MAR06997, no gene assigned. Closed in the default model.
- 9-hydroxybenzo[a]pyrene + H+ + NADPH + O2 → 9-hydroxybenzo[a]pyrene-4,5-oxide + H2O + NADP+ in the cytosol. MAR07000 (EC 1.14.14.1), encoded by CYP3A43 or CYP3A5 or CYP2C18 or CYP1B1 or CYP2C9 or CYP2C8 or CYP1A1 or CYP3A4 or CYP3A7 or CYP2C19 or CYP3A7-CYP3A51P. Closed in the default model.
- benzo[a]pyrene + H+ + NADPH + O2 → benzo[a]pyrene-7,8-oxide + H2O + NADP+ in the cytosol. MAR06993 (EC 1.14.14.1), encoded by CYP3A43 or CYP3A5 or CYP2C18 or CYP1B1 or CYP2C9 or CYP2C8 or CYP1A1 or CYP3A4 or CYP3A7 or CYP2C19 or CYP3A7-CYP3A51P. Closed in the default model.
- benzo[a]pyrene-7,8-oxide + H2O → benzo[a]pyrene-7,8-diol in the cytosol. MAR06996 (EC 3.3.2.9), encoded by EPHX1. Closed in the default model.
- benzo[a]pyrene-7,8-diol + GSH + H+ → 7,8-dihydro-7-hydroxy-8-S-glutathionyl-benzo[a]pyrene + H2O in the cytosol. MAR06998 (EC 2.5.1.18), encoded by MGST1 or GSTO2 or GSTP1 or MGST2 or GSTT2 or GSTM1 or GSTM5 or GSTM3 or MGST3 or GSTO1 or GSTM4 or GSTA4 or GSTA3 or GSTA5 or GSTK1 or GSTM2 or GSTA1 or GSTA2. Closed in the default model.
- benzo[a]pyrene-7,8-diol + H+ + NADPH + O2 → benzo[a]pyrene-7,8-dihydrodiol-9,10-oxide + H2O + NADP+ in the cytosol. MAR06999 (EC 1.14.14.1), encoded by CYP3A43 or CYP3A5 or CYP2C18 or CYP1B1 or CYP2C9 or CYP2C8 or CYP1A1 or CYP3A4 or CYP3A7 or CYP2C19 or CYP3A7-CYP3A51P. Closed in the default model.
- benzo[a]pyrene + H+ + NADPH + O2 → benzo[a]pyrene-4,5-oxide + H2O + NADP+ in the cytosol. MAR06994 (EC 1.14.14.1), encoded by CYP3A43 or CYP3A5 or CYP2C18 or CYP1B1 or CYP2C9 or CYP2C8 or CYP1A1 or CYP3A4 or CYP3A7 or CYP2C19 or CYP3A7-CYP3A51P. Closed in the default model.
- 4,5-dihydro-4-hydroxy-5-S-glutathionyl-benzo[a]pyrene → benzo[a]pyrene-4,5-oxide + GSH + H+ in the cytosol. MAR06995 (EC 2.5.1.18), encoded by MGST1 or GSTO2 or GSTP1 or MGST2 or GSTT2 or GSTM1 or GSTM5 or GSTM3 or MGST3 or GSTO1 or GSTM4 or GSTA4 or GSTA3 or GSTA5 or GSTK1 or GSTM2 or GSTA1 or GSTA2. Closed in the default model.
- (1R,2S)-naphthalene 1,2-oxide + GSH → (1R)-hydroxy-(2R)-glutathionyl-1,2-dihydronaphthalene + H+ in the cytosol. MAR07003 (EC 2.5.1.18), encoded by MGST1 or GSTO2 or GSTP1 or MGST2 or GSTT2 or GSTM1 or GSTM5 or GSTM3 or MGST3 or GSTO1 or GSTM4 or GSTA4 or GSTA3 or GSTA5 or GSTK1 or GSTM2 or GSTA1 or GSTA2. Closed in the default model.
- (1S,2R)-naphthalene 1,2-oxide + GSH → (1S)-hydroxy-(2S)-glutathionyl-1,2-dihydronaphthalene + H+ in the cytosol. MAR07013 (EC 2.5.1.18), encoded by MGST1 or GSTO2 or GSTP1 or MGST2 or GSTT2 or GSTM1 or GSTM5 or GSTM3 or MGST3 or GSTO1 or GSTM4 or GSTA4 or GSTA3 or GSTA5 or GSTK1 or GSTM2 or GSTA1 or GSTA2. Closed in the default model.
- aflatoxin B1-exo-8,9-epoxide + GSH + H+ → aflatoxin B1-exo-8,9-epoxide-GSH in the cytosol. MAR07022 (EC 2.5.1.18), encoded by MGST1 or GSTO2 or GSTP1 or MGST2 or GSTT2 or GSTM1 or GSTM5 or GSTM3 or MGST3 or GSTO1 or GSTM4 or GSTA4 or GSTA3 or GSTA5 or GSTK1 or GSTM2 or GSTA1 or GSTA2. Closed in the default model.
- GSH + trichloroethene → hydrochloride + S-(1,2-dichlorovinyl)glutathione in the cytosol. MAR07029 (EC 2.5.1.18), encoded by MGST1 or GSTO2 or GSTP1 or MGST2 or GSTT2 or GSTM1 or GSTM5 or GSTM3 or MGST3 or GSTO1 or GSTM4 or GSTA4 or GSTA3 or GSTA5 or GSTK1 or GSTM2 or GSTA1 or GSTA2. Closed in the default model.
- bromobenzene-3,4-oxide + GSH + H+ → 3,4-dihydro-3-hydroxy-4-S-glutathionyl bromobenzene in the cytosol. MAR07041 (EC 2.5.1.18), encoded by MGST1 or GSTO2 or GSTP1 or MGST2 or GSTT2 or GSTM1 or GSTM5 or GSTM3 or MGST3 or GSTO1 or GSTM4 or GSTA4 or GSTA3 or GSTA5 or GSTK1 or GSTM2 or GSTA1 or GSTA2. Closed in the default model.
- bromobenzene-2,3-oxide + GSH + H+ → 2,3-dihydro-2-S-glutathionyl-3-hydroxy bromobenzene in the cytosol. MAR07050 (EC 2.5.1.18), encoded by MGST1 or GSTO2 or GSTP1 or MGST2 or GSTT2 or GSTM1 or GSTM5 or GSTM3 or MGST3 or GSTO1 or GSTM4 or GSTA4 or GSTA3 or GSTA5 or GSTK1 or GSTM2 or GSTA1 or GSTA2. Closed in the default model.
- 1-nitronaphthalene-5,6-oxide + GSH + H+ → 1-nitro-5-hydroxy-6-glutathionyl-5,6-dihydronaphthalene in the cytosol. MAR07079 (EC 2.5.1.18), encoded by MGST1 or GSTO2 or GSTP1 or MGST2 or GSTT2 or GSTM1 or GSTM5 or GSTM3 or MGST3 or GSTO1 or GSTM4 or GSTA4 or GSTA3 or GSTA5 or GSTK1 or GSTM2 or GSTA1 or GSTA2. Closed in the default model.
- 1-nitronaphthalene-5,6-oxide + GSH + H+ → 1-nitro-5-glutathionyl-6-hydroxy-5,6-dihydronaphthalene in the cytosol. MAR07080 (EC 2.5.1.18), encoded by MGST1 or GSTO2 or GSTP1 or MGST2 or GSTT2 or GSTM1 or GSTM5 or GSTM3 or MGST3 or GSTO1 or GSTM4 or GSTA4 or GSTA3 or GSTA5 or GSTK1 or GSTM2 or GSTA1 or GSTA2. Closed in the default model.
- 1-nitronaphthalene-7,8-oxide + GSH + H+ → 1-nitro-7-hydroxy-8-glutathionyl-7,8-dihydronaphthalene in the cytosol. MAR07083 (EC 2.5.1.18), encoded by MGST1 or GSTO2 or GSTP1 or MGST2 or GSTT2 or GSTM1 or GSTM5 or GSTM3 or MGST3 or GSTO1 or GSTM4 or GSTA4 or GSTA3 or GSTA5 or GSTK1 or GSTM2 or GSTA1 or GSTA2. Closed in the default model.
- 1-nitronaphthalene-7,8-oxide + GSH + H+ → 1-nitro-7-glutathionyl-8-hydroxy-7,8-dihydronaphthalene in the cytosol. MAR07084 (EC 2.5.1.18), encoded by MGST1 or GSTO2 or GSTP1 or MGST2 or GSTT2 or GSTM1 or GSTM5 or GSTM3 or MGST3 or GSTO1 or GSTM4 or GSTA4 or GSTA3 or GSTA5 or GSTK1 or GSTM2 or GSTA1 or GSTA2. Closed in the default model.
- 2,2-dichloroacetaldehyde + GSH + H+ → S-(2,2-dichloro-1-hydroxy)ethyl glutathione in the cytosol. MAR07089 (EC 2.5.1.18), encoded by MGST1 or GSTO2 or GSTP1 or MGST2 or GSTT2 or GSTM1 or GSTM5 or GSTM3 or MGST3 or GSTO1 or GSTM4 or GSTA4 or GSTA3 or GSTA5 or GSTK1 or GSTM2 or GSTA1 or GSTA2. Closed in the default model.
- 2-bromoacetaldehyde + GSH → 2 H+ + hydrobromic acid + S-(formylmethyl)glutathione in the cytosol. MAR07100 (EC 2.5.1.18), encoded by MGST1 or GSTO2 or GSTP1 or MGST2 or GSTT2 or GSTM1 or GSTM5 or GSTM3 or MGST3 or GSTO1 or GSTM4 or GSTA4 or GSTA3 or GSTA5 or GSTK1 or GSTM2 or GSTA1 or GSTA2. Closed in the default model.
- 3 H+ + S-(formylmethyl)glutathione → S-(2-hydroxyethyl)glutathione in the cytosol. MAR07106, no gene assigned. Closed in the default model.
- 1,2-dibromoethane + GSH → glutathione episulfonium ion + 2 H+ + 2 hydrobromic acid in the cytosol. MAR07103, encoded by MGST1 or GSTO2 or GSTP1 or MGST2 or GSTT2 or GSTT2B or GSTM1 or GSTM5 or GSTM3 or MGST3 or GSTO1 or GSTM4 or GSTA4 or GSTA3 or GSTA5 or GSTK1 or GSTM2 or GSTA1 or GSTA2. Closed in the default model.
- glutathione episulfonium ion + H2O → S-(2-hydroxyethyl)glutathione in the cytosol. MAR07104, no gene assigned. Closed in the default model.
- H+ + NADPH + naphthalene + O2 → (1R,2S)-naphthalene 1,2-oxide + H2O + NADP+ in the cytosol. MAR07001 (EC 1.14.14.1), encoded by CYP3A43 or CYP3A5 or CYP2C18 or CYP1B1 or CYP2C9 or CYP2C8 or CYP1A1 or CYP3A4 or CYP3A7 or CYP2C19 or CYP3A7-CYP3A51P. Closed in the default model.
- (1R,2S)-naphthalene 1,2-oxide + H2O → 1,2-dihydronaphthalene-1,2-diol in the cytosol. MAR07004 (EC 3.3.2.9), encoded by EPHX1. Closed in the default model.
- 1,2-dihydronaphthalene-1,2-diol + NADP+ → H+ + NADPH + naphthalene-1,2-diol in the cytosol. MAR07005 (EC 1.3.1.20), encoded by DHDH or AKR1C2 or AKR1C1 or AKR1C3 or AKR1C4. Closed in the default model.
- naphthalene-1,2-diol → 1,2-naphthoquinone + 2 H+ in the cytosol. MAR07006, no gene assigned. Closed in the default model.
- 1,2-dihydronaphthalene-1,2-diol + H+ + NADPH + O2 → 1,2-dihydroxy-3,4-epoxy-1,2,3,4-tetrahydronaphthalene + H2O + NADP+ in the cytosol. MAR07007, no gene assigned. Closed in the default model.
- (1R,2S)-naphthalene 1,2-oxide → 1-naphthol in the cytosol. MAR07008, no gene assigned. Closed in the default model.
- 1-naphthol + H+ + NADPH + O2 → 1,4-dihydroxynaphthalene + H2O + NADP+ in the cytosol. MAR07009, no gene assigned. Closed in the default model.
- 1,4-dihydroxynaphthalene → 1,4-naphthoquinone + 2 H+ in the cytosol. MAR07010, no gene assigned. Closed in the default model.
- (1R,2S)-naphthalene 1,2-oxide → 2-naphthol in the cytosol. MAR07011, no gene assigned. Closed in the default model.
- 2-naphthol + H+ + NADPH + O2 → H2O + NADP+ + naphthalene-1,2-diol in the cytosol. MAR07012, no gene assigned. Closed in the default model.
- H+ + NADPH + naphthalene + O2 → (1S,2R)-naphthalene 1,2-oxide + H2O + NADP+ in the cytosol. MAR07002 (EC 1.14.14.1), encoded by CYP3A43 or CYP3A5 or CYP2C18 or CYP1B1 or CYP2C9 or CYP2C8 or CYP1A1 or CYP3A4 or CYP3A7 or CYP2C19 or CYP3A7-CYP3A51P. Closed in the default model.
- (1S,2R)-naphthalene 1,2-oxide + H2O → 1,2-dihydronaphthalene-1,2-diol in the cytosol. MAR07014 (EC 3.3.2.9), encoded by EPHX1. Closed in the default model.
- (1S,2R)-naphthalene 1,2-oxide → 1-naphthol in the cytosol. MAR07015, no gene assigned. Closed in the default model.
- (1S,2R)-naphthalene 1,2-oxide → 2-naphthol in the cytosol. MAR07016, no gene assigned. Closed in the default model.
- aflatoxin B1 + H+ + NADPH + O2 → aflatoxin Q1 + H2O + NADP+ in the cytosol. MAR07017 (EC 1.14.14.1), encoded by CYP3A43 or CYP3A5 or CYP2C18 or CYP1B1 or CYP2C9 or CYP2C8 or CYP1A1 or CYP3A4 or CYP3A7 or CYP2C19. Closed in the default model.
- aflatoxin B1 + H+ + NADPH + O2 → aflatoxin M1 + H2O + NADP+ in the cytosol. MAR07018 (EC 1.14.14.1), encoded by CYP1A2. Closed in the default model.
- aflatoxin M1 + H+ + NADPH + O2 → aflatoxin M1-8,9-epoxide + H2O + NADP+ in the cytosol. MAR07019 (EC 1.14.14.1), encoded by CYP3A43 or CYP3A5 or CYP2C18 or CYP1B1 or CYP2C9 or CYP2C8 or CYP1A1 or CYP3A4 or CYP3A7 or CYP2C19. Closed in the default model.
- aflatoxin B1 + H+ + NADPH + O2 → aflatoxin B1-endo-8,9-epoxide + H2O + NADP+ in the cytosol. MAR07020 (EC 1.14.14.1), encoded by CYP1A2. Closed in the default model.
- aflatoxin B1 + H+ + NADPH + O2 → aflatoxin B1-exo-8,9-epoxide + H2O + NADP+ in the cytosol. MAR07021 (EC 1.14.14.1), encoded by CYP3A43 or CYP3A5 or CYP2C18 or CYP1B1 or CYP2C9 or CYP2C8 or CYP1A1 or CYP3A4 or CYP3A7 or CYP2C19 or CYP3A7-CYP3A51P. Closed in the default model.
- aflatoxin B1-exo-8,9-epoxide + H2O → aflatoxin B1 diol in the cytosol. MAR07023 (EC 3.3.2.9), encoded by EPHX1. Closed in the default model.
- aflatoxin B1 diol → aflatoxin B1 dialdehyde + H+ in the cytosol. MAR07024, no gene assigned. Closed in the default model.
- aflatoxin B1 dialdehyde + 2 H+ → 1,2,3,4-tetrahydro-alpha,7-dihydroxy-beta-(hydroxymethyl)-9-methoxy-3,4-dioxocyclopenta[c][1]benzopyran-6-propanal in the cytosol. MAR07025 (EC 1.1.1.11), encoded by AKR7A2 or AKR7A3. Closed in the default model.
- 1,2,3,4-tetrahydro-alpha,7-dihydroxy-beta-(hydroxymethyl)-9-methoxy-3,4-dioxocyclopenta[c][1]benzopyran-6-propanal + 3 H+ → 6-[2,3-dihydroxy-1-(hydroxymethyl)propyl]-1,2-dihydro-7-hydroxy-9-methoxy-cyclopenta[c][1]benzopyran-3,4-dione in the cytosol. MAR07026 (EC 1.1.1.11), encoded by AKR7A2 or AKR7A3. Closed in the default model.
- aflatoxin B1 dialdehyde + 2 H+ → alpha-(1,2-dihydroxyethyl)-1,2,3,4-tetrahydro-7-hydroxy-9-methoxy-3,4-dioxocyclopenta[c][1]benzopyran-6-acetaldehyde in the cytosol. MAR07027 (EC 1.1.1.11), encoded by AKR7A2 or AKR7A3. Closed in the default model.
- alpha-(1,2-dihydroxyethyl)-1,2,3,4-tetrahydro-7-hydroxy-9-methoxy-3,4-dioxocyclopenta[c][1]benzopyran-6-acetaldehyde + 3 H+ → 6-[2,3-dihydroxy-1-(hydroxymethyl)propyl]-1,2-dihydro-7-hydroxy-9-methoxy-cyclopenta[c][1]benzopyran-3,4-dione in the cytosol. MAR07028 (EC 1.1.1.11), encoded by AKR7A2 or AKR7A3. Closed in the default model.
- H+ + NADPH + O2 + trichloroethene → H2O + NADP+ + TAG epoxide in the cytosol. MAR07030 (EC 1.14.14.1), encoded by CYP3A43 or CYP3A5 or CYP2C18 or CYP1B1 or CYP2C9 or CYP2C8 or CYP1A1 or CYP3A4 or CYP3A7 or CYP2C19 or CYP3A7-CYP3A51P. Closed in the default model.
- TAG epoxide → dichloroacetyl chloride in the cytosol. MAR07031, no gene assigned. Closed in the default model.
- dichloroacetyl chloride + 2 NADPH + O2 → chloride + dichloroacetate + H2O + 2 NADP+ in the cytosol. MAR07032, no gene assigned. Closed in the default model.
- H+ + NADPH + O2 + trichloroethene → chloral + H2O + NADP+ in the cytosol. MAR07033 (EC 1.14.14.1), encoded by CYP3A43 or CYP3A5 or CYP2C18 or CYP1B1 or CYP2C9 or CYP2C8 or CYP1A1 or CYP3A4 or CYP3A7 or CYP2C19 or CYP3A7-CYP3A51P. Closed in the default model.
- chloral + H2O → chloral hydrate in the cytosol. MAR07034, no gene assigned. Closed in the default model.
- chloral hydrate + NAD+ → 2 H+ + NADH + trichloroacetate in the cytosol. MAR07035 (EC 1.2.1.5), encoded by ALDH3B1 or ALDH3A1 or ALDH3B2 or ALDH1A3. Closed in the default model.
- NADPH + trichloroacetate → chloride + dichloroacetate + NADP+ in the cytosol. MAR07037, no gene assigned. Closed in the default model.
- chloral hydrate + H+ + NADH → H2O + NAD+ + trichloroethanol in the cytosol. MAR07038 (EC 1.1.1.1), encoded by ADHFE1 or ADH6 or ADH1A or ADH7 or ADH1B or ADH5 or ADH4 or ADH1C. Closed in the default model.
- H+ + 2 NADPH + 2 O2 + trichloroethanol → 3 H2O + 2 NADP+ + trichloroacetate in the cytosol. MAR07036 (EC 1.14.14.1), encoded by CYP3A43 or CYP3A5 or CYP2C18 or CYP1B1 or CYP2C9 or CYP2C8 or CYP1A1 or CYP3A4 or CYP3A7 or CYP2C19 or CYP3A7-CYP3A51P. Closed in the default model.
- trichloroethanol + UDP-glucuronate → H+ + trichloroethanol glucuronide + UDP in the cytosol. MAR07039 (EC 2.4.1.17), encoded by UGT2B10 or UGT2A3 or UGT2B28 or UGT3A1 or UGT2B4 or UGT1A6 or UGT3A2 or UGT2B7 or UGT2A1 or UGT2B15 or UGT2B17 or UGT2B11 or UGT1A5 or UGT1A9 or UGT1A1 or UGT1A8 or UGT1A10 or UGT1A3 or UGT1A7 or UGT1A4. Closed in the default model.
- bromobenzene + H+ + NADPH + O2 → bromobenzene-3,4-oxide + H2O + NADP+ in the cytosol. MAR07040 (EC 1.14.14.1), encoded by CYP3A43 or CYP3A5 or CYP2C18 or CYP1B1 or CYP2C9 or CYP2C8 or CYP1A1 or CYP3A4 or CYP3A7 or CYP2C19 or CYP3A7-CYP3A51P. Closed in the default model.
- bromobenzene-3,4-oxide + H2O → bromobenzene-3,4-dihydrodiol in the cytosol. MAR07042 (EC 3.3.2.9), encoded by EPHX1. Closed in the default model.
- bromobenzene-3,4-dihydrodiol → 4-bromocatechol + 2 H+ in the cytosol. MAR07047, no gene assigned. Closed in the default model.
- 4-bromocatechol → 4-bromo-3,5-cyclohexadiene-1,2-dione + 2 H+ in the cytosol. MAR07046, no gene assigned. Closed in the default model.
- bromobenzene-3,4-oxide → 4-bromophenol in the cytosol. MAR07043, no gene assigned. Closed in the default model.
- 4-bromophenol + H+ + NADPH + O2 → 4-bromophenol-2,3-epoxide + H2O + NADP+ in the cytosol. MAR07044 (EC 1.14.14.1), encoded by CYP2E1. Closed in the default model.
- 4-bromophenol-2,3-epoxide → 4-bromocatechol in the cytosol. MAR07045, no gene assigned. Closed in the default model.
- bromobenzene + H+ + NADPH + O2 → bromobenzene-2,3-oxide + H2O + NADP+ in the cytosol. MAR07048 (EC 1.14.14.1), encoded by CYP3A43 or CYP3A5 or CYP2C18 or CYP1B1 or CYP2C9 or CYP2C8 or CYP1A1 or CYP3A4 or CYP3A7 or CYP2C19 or CYP3A7-CYP3A51P. Closed in the default model.
- 2-bromophenol → bromobenzene-2,3-oxide in the cytosol. MAR07049, no gene assigned. Closed in the default model.
- 7,12-dimethylbenz[a]anthracene + H+ + NADPH + O2 → 1a,11b-dihydro-4,9-dimethylbenz[a]anthra[3,4-b]oxirene + H2O + NADP+ in the cytosol. MAR07052 (EC 1.14.14.1), encoded by CYP1B1. Closed in the default model.
- 1a,11b-dihydro-4,9-dimethylbenz[a]anthra[3,4-b]oxirene + H2O → trans-3,4-dihydro-3,4-dihydroxy-7,12-dimethylbenz[a]anthracene in the cytosol. MAR07055 (EC 3.3.2.9), encoded by EPHX1. Closed in the default model.
- H+ + NADPH + O2 + trans-3,4-dihydro-3,4-dihydroxy-7,12-dimethylbenz[a]anthracene → (1aalpha,2beta,3alpha,11calpha)-1a,2,3,11c-tetrahydro-6,11-dimethylbenzo[6,7]phenanthro[3,4-b]oxirene-2,3-diol + H2O + NADP+ in the cytosol. MAR07056 (EC 1.14.14.1), encoded by CYP3A43 or CYP3A5 or CYP2C18 or CYP1B1 or CYP2C9 or CYP2C8 or CYP1A1 or CYP3A4 or CYP3A7 or CYP2C19 or CYP3A7-CYP3A51P. Closed in the default model.
- 7,12-dimethylbenz[a]anthracene + H+ + NADPH + O2 → 7-hydroxymethyl-12-methylbenz[a]anthracene + H2O + NADP+ in the cytosol. MAR07053 (EC 1.14.14.1), encoded by CYP3A43 or CYP3A5 or CYP2C18 or CYP1B1 or CYP2C9 or CYP2C8 or CYP1A1 or CYP3A4 or CYP3A7 or CYP2C19. Closed in the default model.
- 7-hydroxymethyl-12-methylbenz[a]anthracene + PAPS → 7-hydroxymethyl-12-methylbenz[a]anthracene sulfate + PAP in the cytosol. MAR07057 (EC 2.8.2.14), encoded by SULT2A1. Closed in the default model.
- 7,12-dimethylbenz[a]anthracene + H+ + NADPH + O2 → 7,12-dimethylbenz[a]anthracene 5,6-oxide + H2O + NADP+ in the cytosol. MAR07054 (EC 1.14.14.1), encoded by CYP3A43 or CYP3A5 or CYP2C18 or CYP1B1 or CYP2C9 or CYP2C8 or CYP1A1 or CYP3A4 or CYP3A7 or CYP2C19 or CYP3A7-CYP3A51P. Closed in the default model.
- 7,12-dimethylbenz[a]anthracene 5,6-oxide + H2O → trans-5,6-dihydro-5,6-dihydroxy-7,12-dimethylbenz[a]anthracene in the cytosol. MAR07058 (EC 3.3.2.9), encoded by EPHX1. Closed in the default model.
- 4-(n-nitrosomethylamino)-1-(3-pyridyl)-1-butanone + H+ + NADPH → 4-(methylnitrosamino)-1-(3-pyridyl)-1-butanol + NADP+ in the cytosol. MAR07059 (EC 1.1.1.146, 1.1.1.184, 1.3.1.20), encoded by DHDH or HSD11B1 or AKR1C2 or CBR1 or CBR3 or AKR1C1 or AKR1C3 or AKR1C4. Closed in the default model.
- 4-(methylnitrosamino)-1-(3-pyridyl)-1-butanol + H+ + NADPH + O2 → 1-(methylnitrosoamino)-4-(3-pyridinyl)-1,4-butanediol + H2O + NADP+ in the cytosol. MAR07063, encoded by CYP2A13. Closed in the default model.
- 1-(methylnitrosoamino)-4-(3-pyridinyl)-1,4-butanediol → 5-(3-pyridyl)-2-hydroxytetrahydrofuran + N-nitrosomethanamine in the cytosol. MAR07073, no gene assigned. Closed in the default model.
- 5-(3-pyridyl)-2-hydroxytetrahydrofuran + NADPH + O2 → gamma-hydroxy-3-pyridinebutanoate + H2O + NADP+ in the cytosol. MAR07074, no gene assigned. Closed in the default model.
- 4-(methylnitrosamino)-1-(3-pyridyl)-1-butanol + H+ + NADPH + O2 → alpha-[3-[(hydroxymethyl)nitrosoamino]propyl]-3-pyridinemethanol + H2O + NADP+ in the cytosol. MAR07064, encoded by CYP2A13. Closed in the default model.
- alpha-[3-[(hydroxymethyl)nitrosoamino]propyl]-3-pyridinemethanol → alpha-[3-(nitrosoamino)propyl]-3-pyridinemethanol + formaldehyde in the cytosol. MAR07077, no gene assigned. Closed in the default model.
- alpha-[3-(nitrosoamino)propyl]-3-pyridinemethanol → 1-(3-pyridinyl)-1,4-butanediol + nitrogen in the cytosol. MAR07075, no gene assigned. Closed in the default model.
- 1-(3-pyridinyl)-1,4-butanediol + NADPH + O2 → gamma-hydroxy-3-pyridinebutanoate + 2 H+ + H2O + NADP+ in the cytosol. MAR07076, no gene assigned. Closed in the default model.
- 4-(methylnitrosamino)-1-(3-pyridyl)-1-butanol + UDP-glucuronate → 4-(methylnitrosamino)-1-(3-pyridyl)-1-butanol glucuronide + UDP in the cytosol. MAR07065 (EC 2.4.1.17), encoded by UGT2B10 or UGT2A3 or UGT2B28 or UGT3A1 or UGT2B4 or UGT1A6 or UGT3A2 or UGT2B7 or UGT2A1 or UGT2B15 or UGT2B17 or UGT2B11 or UGT1A5 or UGT1A9 or UGT1A1 or UGT1A8 or UGT1A10 or UGT1A3 or UGT1A7 or UGT1A4. Closed in the default model.
- 4-(methylnitrosamino)-1-(3-pyridyl)-1-butanol + UDP-glucuronate → NNAL-N-glucuronide + UDP in the cytosol. MAR07066 (EC 2.4.1.17), encoded by UGT2B10 or UGT2A3 or UGT2B28 or UGT3A1 or UGT2B4 or UGT1A6 or UGT3A2 or UGT2B7 or UGT2A1 or UGT2B15 or UGT2B17 or UGT2B11 or UGT1A5 or UGT1A9 or UGT1A1 or UGT1A8 or UGT1A10 or UGT1A3 or UGT1A7 or UGT1A4. Closed in the default model.
- 4-(methylnitrosamino)-1-(3-pyridyl)-1-butanol + H+ + NADPH + O2 → 4-(methylnitrosamino)-1-(3-pyridyl-N-oxide)-1-butanol + H2O + NADP+ in the cytosol. MAR07067, no gene assigned. Closed in the default model.
- 4-(n-nitrosomethylamino)-1-(3-pyridyl)-1-butanone + H+ + NADPH + O2 → 4-[(hydroxymethyl)nitrosoamino]-1-(3-pyridinyl)-1-butanone + H2O + NADP+ in the cytosol. MAR07060 (EC 1.14.14.1), encoded by CYP3A43 or CYP3A5 or CYP2C18 or CYP1B1 or CYP2C9 or CYP2C8 or CYP1A1 or CYP3A4 or CYP3A7 or CYP2C19 or CYP3A7-CYP3A51P. Closed in the default model.
- 4-[(hydroxymethyl)nitrosoamino]-1-(3-pyridinyl)-1-butanone → 4-(nitrosoamino)-1-(3-pyridinyl)-1-butanone + formaldehyde in the cytosol. MAR07068, no gene assigned. Closed in the default model.
- 4-(nitrosoamino)-1-(3-pyridinyl)-1-butanone → 4-hydroxy-1-(3-pyridinyl)-1-butanone + nitrogen in the cytosol. MAR07069, no gene assigned. Closed in the default model.
- 4-hydroxy-1-(3-pyridinyl)-1-butanone + NADPH + O2 → 3-succinoylpyridine + H+ + H2O + NADP+ in the cytosol. MAR07070, no gene assigned. Closed in the default model.
- 4-(n-nitrosomethylamino)-1-(3-pyridyl)-1-butanone + H+ + NADPH + O2 → 4-hydroxy-4-(methylnitrosoamino)-1-(3-pyridinyl)-1-butanone + H2O + NADP+ in the cytosol. MAR07061 (EC 1.14.14.1), encoded by CYP2D6 or CYP2E1 or CYP2A13 or CYP2A7 or CYP2A6. Closed in the default model.
- 4-hydroxy-4-(methylnitrosoamino)-1-(3-pyridinyl)-1-butanone → 4-oxo-1-(3-pyridyl)-1-butanone + N-nitrosomethanamine in the cytosol. MAR07071, no gene assigned. Closed in the default model.
- 4-oxo-1-(3-pyridyl)-1-butanone + H+ + NADPH + O2 → 3-succinoylpyridine + H2O + NADP+ in the cytosol. MAR07072, no gene assigned. Closed in the default model.
- 4-(n-nitrosomethylamino)-1-(3-pyridyl)-1-butanone + H+ + NADPH + O2 → 4-(methylnitrosamino)-1-(1-oxido-3-pyridinyl)-1-butanone + H2O + NADP+ in the cytosol. MAR07062, no gene assigned. Closed in the default model.
- 1-nitronaphthalene + 2 H+ + NADPH + O2 → 1-nitronaphthalene-5,6-oxide + H2O + NADP+ in the cytosol. MAR07078 (EC 1.14.14.1), encoded by CYP3A43 or CYP3A5 or CYP2C18 or CYP1B1 or CYP2C9 or CYP2C8 or CYP1A1 or CYP3A4 or CYP3A7 or CYP2C19 or CYP3A7-CYP3A51P. Closed in the default model.
- 1-nitronaphthalene-5,6-oxide + H2O → 1-nitro-5,6-dihydroxy-dihydronaphthalene in the cytosol. MAR07081 (EC 3.3.2.9), encoded by EPHX1. Closed in the default model.
- 1-nitronaphthalene + 2 H+ + NADPH + O2 → 1-nitronaphthalene-7,8-oxide + H2O + NADP+ in the cytosol. MAR07082 (EC 1.14.14.1), encoded by CYP3A43 or CYP3A5 or CYP2C18 or CYP1B1 or CYP2C9 or CYP2C8 or CYP1A1 or CYP3A4 or CYP3A7 or CYP2C19 or CYP3A7-CYP3A51P. Closed in the default model.
- 1-nitronaphthalene + 3 H+ → 1-nitrosonaphthalene + H2O in the cytosol. MAR07085, no gene assigned. Closed in the default model.
- 1-nitrosonaphthalene + 2 H+ → N-hydroxy-1-aminonaphthalene in the cytosol. MAR07086, no gene assigned. Closed in the default model.
- 2 H+ + N-hydroxy-1-aminonaphthalene → 1-naphthylamine + H2O in the cytosol. MAR07087, no gene assigned. Closed in the default model.
- 1,1-dichloroethylene + H+ + NADPH + O2 → 2,2-dichloroacetaldehyde + H2O + NADP+ in the cytosol. MAR07088 (EC 1.14.14.1), encoded by CYP3A43 or CYP3A5 or CYP2C18 or CYP1B1 or CYP2C9 or CYP2C8 or CYP1A1 or CYP3A4 or CYP3A7 or CYP2C19 or CYP3A7-CYP3A51P. Closed in the default model.
- 2,2-dichloroacetaldehyde + H2O → 2,2-dichloro-1,1-ethanediol in the cytosol. MAR07090, no gene assigned. Closed in the default model.
- 1,2-dibromoethane + NADPH + O2 → 2-bromoacetaldehyde + H2O + hydrobromic acid + NADP+ in the cytosol. MAR07099 (EC 1.14.14.1), encoded by CYP2E1. Closed in the default model.
- PAPS + PNP → 4-nitrophenyl-sulfate + H+ + PAP in the cytosol. MAR07688 (EC 2.8.2.1), encoded by SULT1A1 or SULT1A2 or SULT1A4 or SULT1A3. Closed in the default model.
- debrisoquin + H+ + NADPH + O2 → 4-hydroxy-debrisoquine + H2O + NADP+ in the cytosol. MAR08032 (EC 1.14.13.-), encoded by CYP2C9 or CYP2C19.
- H+ + NADPH + O2 + PNP → 4-nitrocatechol + H2O + NADP+ in the cytosol. MAR08034 (EC 1.14.13.-), encoded by CYP2E1. Closed in the default model.
- H+ + lauric acid + NADPH + O2 → 12-hydroxydodecanoic acid + H2O + NADP+ in the cytosol. MAR08036 (EC 1.14.15.3), encoded by CYP4A22 or CYP4A11. Closed in the default model.
- H+ + myristic acid + NADPH + O2 → 14-hydroxytetradecanoic acid + H2O + NADP+ in the cytosol. MAR08037 (EC 1.14.15.3), encoded by CYP4A22 or CYP4A11. Closed in the default model.
- H+ + NADPH + O2 + palmitate → 16-hydroxyhexadecanoic acid + H2O + NADP+ in the cytosol. MAR08038 (EC 1.14.15.3), encoded by CYP4A22 or CYP4A11.
- coumarin + H+ + NADPH + O2 → H2O + NADP+ + umbelliferone in the cytosol. MAR08040 (EC 1.14.14.1), encoded by CYP2A13 or CYP2A7 or CYP2A6. Closed in the default model.
- antipyrine + H+ + NADPH + 0.5 O2 → edaravone + methanol + NADP+ in the cytosol. MAR08043 (EC 1.14.14.1), encoded by CYP2C18.
- H+ + NADPH + O2 + omeprazole → 5-hydroxy-omeprazole + H2O + NADP+ in the cytosol. MAR08046 (EC 1.14.13.-), encoded by CYP2C19.
- H+ + NADPH + O2 + paclitaxel → 6-hydroxypaclitaxel + H2O + NADP+ in the cytosol. MAR08049 (EC 1.14.14.1), encoded by CYP2C8. Closed in the default model.
- H+ + NADPH + O2 + tolbutamide → 4-hydroxy-tolbutamide + H2O + NADP+ in the cytosol. MAR08052 (EC 1.14.13.-), encoded by CYP2C9. Closed in the default model.
- H+ + NADPH + nifedipine + O2 → H2O + hydroxy-nifedipine + NADP+ in the cytosol. MAR08055 (EC 1.14.13.32), encoded by CYP3A4. Closed in the default model.
- ebastine + H+ + NADPH + O2 → H2O + hydroxylated-ebastine + NADP+ in the endoplasmic reticulum. MAR08059 (EC 1.14.14.1), encoded by CYP4F12. Closed in the default model.
- H+ + limonene + NADPH + O2 → (-)-trans-carveol + H2O + NADP+ in the cytosol. MAR08596 (EC 1.14.13.80), encoded by CYP2C9 or CYP2C19.
- H+ + limonene + NADPH + O2 → H2O + NADP+ + perillyl alcohol in the cytosol. MAR08598, encoded by CYP2C9 or CYP2C19. Closed in the default model.
- (+)-alpha-pinene + H+ + NADPH + O2 → alpha-pinene-oxide + H2O + NADP+ in the cytosol. MAR08601, encoded by CYP2C9 or CYP2C19. Closed in the default model.
- 4-nitrophenyl-phosphate + H2O → Pi + PNP in the extracellular. MAR09569 (EC 3.1.3.1, 3.1.3.2, 3.1.3.41), encoded by ALDH3B1 or ACP3 or ACP5 or ACP2 or ACP4 or ACP1 or PXYLP1 or ALPL or ACP6 or ALPP or ALPG or ALPI or ALDH1A3. PMID 11797369, 1730777, 388794. Closed in the default model.
Boundary reactions, extracellular, closed by default: lovastatin-hydroxyacid form; pitavastatin-M13.

Genes: CYP3A43, CYP3A5, CYP2C18, CYP1B1, CYP2C9, CYP2C8, CYP1A1, CYP3A4, CYP3A7, CYP2C19, CYP3A7-CYP3A51P, MGST1, GSTO2, GSTP1, MGST2, GSTT2, GSTM1, GSTM5, GSTM3, MGST3, GSTO1, GSTM4, GSTA4, GSTA3, GSTA5, GSTK1, GSTM2, GSTA1, GSTA2, EPHX1, DHDH, AKR1C2, AKR1C1, AKR1C3, AKR1C4, CYP1A2, AKR7A2, AKR7A3, ALDH3B1, ALDH3A1, ALDH3B2, ALDH1A3, ADHFE1, ADH6, ADH1A, ADH7, ADH1B, ADH5, ADH4, ADH1C, UGT2B10, UGT2A3, UGT2B28, UGT3A1, UGT2B4, UGT1A6, UGT3A2, UGT2B7, UGT2A1, UGT2B15, UGT2B17, UGT2B11, UGT1A5, UGT1A9, UGT1A1, UGT1A8, UGT1A10, UGT1A3, UGT1A7, UGT1A4, CYP2E1, SULT2A1, HSD11B1, CBR1, CBR3, CYP2D6, CYP2A13, CYP2A7, CYP2A6, GSTT2B, SULT1A1, SULT1A2, SULT1A4, SULT1A3, CYP4A22, CYP4A11, CYP4F12, ACP3, ACP5, ACP2, ACP4, ACP1, PXYLP1, ALPL, ACP6, ALPP, ALPG, ALPI